One subsystem of SRR9206027.asm1 (Gibbons-Lab/2021_microbiome_course_data), a genome-scale metabolic model of an organism or community that the file does not name: 94 reactions and 3 genes.
The model file names no subsystems; reactions are grouped by the subsystem or pathway that their identifiers have in BiGG, VMH, KEGG or MetaCyc, so a group may be only a fragment of its pathway.

reaction | equation | compartment | EC | gene rule | PMID
3 Hydroxyacyl ACPCoA Transacylase | (R)-3-Hydroxyoctanoyl-[acyl-carrier protein] + CoA ⇌ Acyl carrier protein + (R)-Hydroxyoctanoyl-CoA | cytosol | - | - | -
3 hydroxyacyl Coa dehydratase   3R  3 hydroxyoctanoyl CoA | (R)-Hydroxyoctanoyl-CoA ⇌ H2O + Trans-Oct-2-enoyl-CoA | cytosol | - | k141_118_101 | -
R hydroxy acyl CoA thioesterase  C80 | (R)-Hydroxyoctanoyl-CoA + H2O → 3 hydroxyoctanoic acid + CoA + H+ | cytosol | - | - | -
R 3 Hydroxyacid Acyl CoA Synthetase  C80 | 3 hydroxyoctanoic acid + ATP + CoA → (R)-Hydroxyoctanoyl-CoA + AMP + Diphosphate | cytosol | - | k141_19_41 | -
3R  3 Hydroxyacyl CoANADP oxidoreductase | 3-Oxooctanoyl-CoA + H+ + NADPH ⇌ (R)-Hydroxyoctanoyl-CoA + NADP+ | cytosol | 1.1.1.36 | k141_66_88 | -
R 3 Hydroxyacid Acyl CoA Synthetase  C40 | ATP + (R)-3-Hydroxybutanoate + CoA → (R)-3-Hydroxybutyryl-CoA + AMP + Diphosphate | cytosol | - | k141_19_41 | -
3R  3 Hydroxyacyl CoANADP oxidoreductase | 3-Oxodecanoyl-CoA + H+ + NADPH ⇌ (R)-Hydroxydecanoyl-CoA + NADP+ | cytosol | 1.1.1.36 | k141_66_88 | -
3 hydroxyacyl Coa dehydratase   3R  3 hydroxydecanoyl CoA | (R)-Hydroxydecanoyl-CoA ⇌ Trans-Dec-2-enoyl-CoA + H2O | cytosol | - | k141_118_101 | -
R hydroxy acyl CoA thioesterase  C100 | (R)-Hydroxydecanoyl-CoA + H2O → 3 hydroxydecanoic acid + CoA + H+ | cytosol | - | - | -
R 3 Hydroxyacid Acyl CoA Synthetase  C100 | 3 hydroxydecanoic acid + ATP + CoA → (R)-Hydroxydecanoyl-CoA + AMP + Diphosphate | cytosol | - | k141_19_41 | -
3R  3 Hydroxyacyl CoANADP oxidoreductase | 3 oxo 4Z decenoyl CoA + H+ + NADPH ⇌ 3 Hydroxy 4Z decenoyl CoA + NADP+ | cytosol | - | k141_66_88 | -
3 hydroxyacyl Coa dehydratase   R  3 hydroxy  4Z  decenyl CoA | 3 Hydroxy 4Z decenoyl CoA ⇌ 2 trans 4 cis decadienoyl CoA + H2O | cytosol | - | k141_118_101 | -
R hydroxy phenyl acyl CoA thioesterase  C101 | 3 Hydroxy 4Z decenoyl CoA + H2O → 3 Hydroxy 4Z decenic acid + CoA + H+ | cytosol | - | - | -
R 3 Hydroxyacid Acyl CoA Synthetase  C101 | 3 Hydroxy 4Z decenic acid + ATP + CoA → 3 Hydroxy 4Z decenoyl CoA + AMP + Diphosphate | cytosol | - | k141_19_41 | -
R  Hydroxyacyl CoANADP oxidoreductase | 3-Oxododecanoyl-CoA + H+ + NADPH ⇌ (R)-3-Hydroxydodecanoyl-CoA + NADP+ | cytosol | - | k141_66_88 | -
3 hydroxyacyl Coa dehydratase   3R  3 hydroxydodecanoyl CoA | (R)-3-Hydroxydodecanoyl-CoA ⇌ Trans-Dodec-2-enoyl-CoA + H2O | cytosol | - | k141_118_101 | -
R hydroxy acyl CoA thioesterase  C120 | (R)-3-Hydroxydodecanoyl-CoA + H2O → 3 Hydroxydodecanoic acid + CoA + H+ | cytosol | - | - | -
R 3 Hydroxyacid Acyl CoA Synthetase  C120 | 3 Hydroxydodecanoic acid + ATP + CoA → (R)-3-Hydroxydodecanoyl-CoA + AMP + Diphosphate | cytosol | - | k141_19_41 | -
R  Hydroxyacyl CoANADP oxidoreductase | 3 oxo 5Z dodedecenyl CoA + H+ + NADPH ⇌ (R)-Hydroxydodecanoyl-5-en-CoA + NADP+ | cytosol | - | k141_66_88 | -
3 hydroxyacyl Coa dehydratase   3R  3 hydroxy  5Z  dodedecenyl CoA | (R)-Hydroxydodecanoyl-5-en-CoA ⇌ Trans cis dodedeca 2 5 dienoyl CoA + H2O | cytosol | - | k141_118_101 | -
R hydroxy acyl CoA thioesterase  C121 | (R)-Hydroxydodecanoyl-5-en-CoA + H2O → 3 Hydroxydodecanoic 5 en acid + CoA + H+ | cytosol | - | - | -
R 3 Hydroxyacid Acyl CoA Synthetase  C121 | 3 Hydroxydodecanoic 5 en acid + ATP + CoA → (R)-Hydroxydodecanoyl-5-en-CoA + AMP + Diphosphate | cytosol | - | k141_19_41 | -
R  Hydroxyacyl CoANADP oxidoreductase | 3 oxo 6Z dodedecenyl CoA + H+ + NADPH ⇌ 3 hydroxy 6Z dodedecenyl CoA + NADP+ | cytosol | - | k141_66_88 | -
3 hydroxyacyl Coa dehydratase   R  3 hydroxy  6Z  dodedecenyl CoA | 3 hydroxy 6Z dodedecenyl CoA ⇌ Trans cis dodedec 2 6 dienoyl CoA + H2O | cytosol | - | k141_118_101 | -
R hydroxy acyl CoA thioesterase  C121d6 | 3 hydroxy 6Z dodedecenyl CoA + H2O → 3 Hydroxydodecanoic 6 en acid + CoA + H+ | cytosol | - | - | -
R 3 Hydroxyacid Acyl CoA Synthetase  C121d6 | 3 Hydroxydodecanoic 6 en acid + ATP + CoA → 3 hydroxy 6Z dodedecenyl CoA + AMP + Diphosphate | cytosol | - | k141_19_41 | -
3R  3 Hydroxyacyl CoANADP oxidoreductase | 3-Oxotetradecanoyl-CoA + H+ + NADPH ⇌ (R)-3-hydroxytetradecanoyl-coa + NADP+ | cytosol | 1.1.1.36 | k141_66_88 | -
3 hydroxyacyl Coa dehydratase   3R  3 hydroxytetradecanoyl CoA | (R)-3-hydroxytetradecanoyl-coa ⇌ H2O + Trans-Tetradec-2-enoyl-CoA | cytosol | - | k141_118_101 | -
R hydroxy acyl CoA thioesterase  C140 | (R)-3-hydroxytetradecanoyl-coa + H2O → 3 Hydroxytetradecanoic acid + CoA + H+ | cytosol | - | - | -
R 3 Hydroxyacid Acyl CoA Synthetase  C140 | 3 Hydroxytetradecanoic acid + ATP + CoA → (R)-3-hydroxytetradecanoyl-coa + AMP + Diphosphate | cytosol | - | k141_19_41 | -
R  Hydroxyacyl CoANADP oxidoreductase | 3 oxo 5Z tetradecenyl CoA + H+ + NADPH ⇌ 3 hydroxy 5Z tetradecenyl CoA + NADP+ | cytosol | - | k141_66_88 | -
3 hydroxyacyl Coa dehydratase   3R  3 hydroxy  5Z  tetradecenyl CoA | 3 hydroxy 5Z tetradecenyl CoA ⇌ H2O + Trans cis tetradeca 2 5 dienoyl CoA | cytosol | - | k141_118_101 | -
R hydroxy acyl CoA thioesterase  C141 | 3 hydroxy 5Z tetradecenyl CoA + H2O → 3 hydroxy 5Z tetradecenic acid + CoA + H+ | cytosol | - | - | -
R 3 Hydroxyacid Acyl CoA Synthetase  C141 | 3 hydroxy 5Z tetradecenic acid + ATP + CoA → 3 hydroxy 5Z tetradecenyl CoA + AMP + Diphosphate | cytosol | - | k141_19_41 | -
R  Hydroxyacyl CoANADP oxidoreductase | 3 oxo 7Z tetradecenyl CoA + H+ + NADPH ⇌ (R)-3-hydroxy-cis-myristol-7-eoyl-CoA + NADP+ | cytosol | - | k141_66_88 | -
3 hydroxyacyl Coa dehydratase   3R  3 hydroxy  7Z  tetradecenyl CoA | (R)-3-hydroxy-cis-myristol-7-eoyl-CoA ⇌ H2O + Trans cis tetradeca 2 7 dienoyl CoA | cytosol | - | k141_118_101 | -
R hydroxy acyl CoA thioesterase  C141 | (R)-3-hydroxy-cis-myristol-7-eoyl-CoA + H2O → 3 hydroxy cis myristol 7 en + CoA + H+ | cytosol | - | - | -
R 3 Hydroxyacid Acyl CoA Synthetase  C141 | 3 hydroxy cis myristol 7 en + ATP + CoA → (R)-3-hydroxy-cis-myristol-7-eoyl-CoA + AMP + Diphosphate | cytosol | - | k141_19_41 | -
R  Hydroxyacyl CoANADP oxidoreductase | 3 oxo 5Z 8Z tetradec dienyl CoA + H+ + NADPH ⇌ 3 hydroxy 5Z 8Z tetradecedienyl CoA + NADP+ | cytosol | - | k141_66_88 | -
3 hydroxyacyl Coa dehydratase   3R  3 hydroxy 5Z 8Z  tetradecedienyl CoA | 3 hydroxy 5Z 8Z tetradecedienyl CoA ⇌ H2O + Trans cis cis tetradec 2 5 8 trienoyl CoA | cytosol | - | k141_118_101 | -
R hydroxy acyl CoA thioesterase  C142 | 3 hydroxy 5Z 8Z tetradecedienyl CoA + H2O → 3 hydroxy 5Z 8Z tetradecedienic acid + CoA + H+ | cytosol | - | - | -
R 3 Hydroxyacid Acyl CoA Synthetase  C142 | 3 hydroxy 5Z 8Z tetradecedienic acid + ATP + CoA → 3 hydroxy 5Z 8Z tetradecedienyl CoA + AMP + Diphosphate | cytosol | - | k141_19_41 | -
3R  3 Hydroxyacyl CoANADP oxidoreductase | 3-Oxohexanoyl-CoA + H+ + NADPH ⇌ (R)-Hydroxyhexanoyl-CoA + NADP+ | cytosol | 1.1.1.36 | k141_66_88 | -
3 hydroxyacyl Coa dehydratase   3R  3 hydroxyhexanoyl CoA | (R)-Hydroxyhexanoyl-CoA ⇌ H2O + Trans-Hex-2-enoyl-CoA | cytosol | - | k141_118_101 | -
R hydroxy acyl CoA thioesterase  C60 | (R)-Hydroxyhexanoyl-CoA + H2O → 3 hydroxyhexanoic acid + CoA + H+ | cytosol | - | - | -
R 3 Hydroxyacid Acyl CoA Synthetase  C60 | 3 hydroxyhexanoic acid + ATP + CoA → (R)-Hydroxyhexanoyl-CoA + AMP + Diphosphate | cytosol | - | k141_19_41 | -
3R  3 Hydroxyacyl CoANADP oxidoreductase | 3 oxoheptanoyl CoA + H+ + NADPH ⇌ 3 Hydroxyheptanoyl CoA + NADP+ | cytosol | - | k141_66_88 | -
3 hydroxyacyl Coa dehydratase   3R  3 hydroxyheptanoyl CoA | 3 Hydroxyheptanoyl CoA ⇌ H2O + Hep 2 enoyl CoA | cytosol | - | k141_118_101 | -
R hydroxy acyl CoA thioesterase  C70 | 3 Hydroxyheptanoyl CoA + H2O → 3 hydroxyheptanoic acid + CoA + H+ | cytosol | - | - | -
R 3 Hydroxyacid Acyl CoA Synthetase  C70 | 3 hydroxyheptanoic acid + ATP + CoA → 3 Hydroxyheptanoyl CoA + AMP + Diphosphate | cytosol | - | k141_19_41 | -
3R  3 Hydroxyacyl CoANADP oxidoreductase | 3 Oxononanoyl CoA + H+ + NADPH ⇌ 3 Hydroxynonanoyl CoA + NADP+ | cytosol | - | k141_66_88 | -
3 hydroxyacyl Coa dehydratase   3R  3 hydroxynonanoyl CoA | 3 Hydroxynonanoyl CoA ⇌ H2O + Nona 2 enoyl CoA | cytosol | - | k141_118_101 | -
R hydroxy acyl CoA thioesterase  C90 | 3 Hydroxynonanoyl CoA + H2O → 3 hydroxynonanoic acid + CoA + H+ | cytosol | - | - | -
R 3 Hydroxyacid Acyl CoA Synthetase  C90 | 3 hydroxynonanoic acid + ATP + CoA → 3 Hydroxynonanoyl CoA + AMP + Diphosphate | cytosol | - | k141_19_41 | -
R  Hydroxyacyl CoANADP oxidoreductase | 3 Oxophenyldecanoyl CoA + H+ + NADPH ⇌ 3 Hydroxyphenyldecanoyl CoA + NADP+ | cytosol | - | k141_66_88 | -
3 hydroxyacyl Coa dehydratase   3R  3 hydroxyphenyldecanoyl CoA | 3 Hydroxyphenyldecanoyl CoA ⇌ H2O + Phenyl deca 2 enoyl CoA | cytosol | - | k141_118_101 | -
R hydroxy phenyl acyl CoA thioesterase  Phenyl C100 | 3 Hydroxyphenyldecanoyl CoA + H2O → 3 Hydroxy 10 phenyldecanoic acid + CoA + H+ | cytosol | - | - | -
R 3 Hydroxyacid Acyl CoA Synthetase  Phenyl C100 | 3 Hydroxy 10 phenyldecanoic acid + ATP + CoA → 3 Hydroxyphenyldecanoyl CoA + AMP + Diphosphate | cytosol | - | k141_19_41 | -
R  Hydroxyacyl CoANADP oxidoreductase | 3 Oxophenylbutanoyl CoA + H+ + NADPH ⇌ 3 Hydroxyphenylbutanoyl CoA + NADP+ | cytosol | - | k141_66_88 | -
3 hydroxyacyl Coa dehydratase   3R  3 hydroxyphenylbutanoyl CoA | 3 Hydroxyphenylbutanoyl CoA ⇌ H2O + 4 Phenyl but 2 enoyl CoA | cytosol | - | k141_118_101 | -
R hydroxy phenyl acyl CoA thioesterase  Phenyl C40 | 3 Hydroxyphenylbutanoyl CoA + H2O → 3 Hydroxyphenylbutanoic acid + CoA + H+ | cytosol | - | - | -
R 3 Hydroxyacid Acyl CoA Synthetase  Phenyl C40 | 3 Hydroxyphenylbutanoic acid + ATP + CoA → 3 Hydroxyphenylbutanoyl CoA + AMP + Diphosphate | cytosol | - | k141_19_41 | -
R  Hydroxyacyl CoANADP oxidoreductase | 3 Oxophenylpentanoyl CoA + H+ + NADPH ⇌ 3 Hydroxyphenylpentanoyl CoA + NADP+ | cytosol | - | k141_66_88 | -
3 hydroxyacyl Coa dehydratase   3R  3 hydroxyphenylpentanoyl CoA | 3 Hydroxyphenylpentanoyl CoA ⇌ H2O + Phenyl pent 2 enoyl CoA | cytosol | - | k141_118_101 | -
R hydroxy phenyl acyl CoA thioesterase  Phenyl C50 | 3 Hydroxyphenylpentanoyl CoA + H2O → 3 Hydroxy 5 phenylpentanoic acic + CoA + H+ | cytosol | - | - | -
R 3 Hydroxyacid Acyl CoA Synthetase  Phenyl C50 | 3 Hydroxy 5 phenylpentanoic acic + ATP + CoA → 3 Hydroxyphenylpentanoyl CoA + AMP + Diphosphate | cytosol | - | k141_19_41 | -
R  Hydroxyacyl CoANADP oxidoreductase | 3 Oxophenylhexanoyl CoA + H+ + NADPH ⇌ 3 Hydroxyphenylhexanoyl CoA + NADP+ | cytosol | - | k141_66_88 | -
3 hydroxyacyl Coa dehydratase   3R  3 hydroxyphenylhexanoyl CoA | 3 Hydroxyphenylhexanoyl CoA ⇌ H2O + Phenyl hexa 2 enoyl CoA | cytosol | - | k141_118_101 | -
R hydroxy phenyl acyl CoA thioesterase  Phenyl C60 | 3 Hydroxyphenylhexanoyl CoA + H2O → 3 Hydroxy 6 phenylhexanoic acid + CoA + H+ | cytosol | - | - | -
R 3 Hydroxyacid Acyl CoA Synthetase  Phenyl C60 | 3 Hydroxy 6 phenylhexanoic acid + ATP + CoA → 3 Hydroxyphenylhexanoyl CoA + AMP + Diphosphate | cytosol | - | k141_19_41 | -
R  Hydroxyacyl CoANADP oxidoreductase | 3 Oxophenylheptanoyl CoA + H+ + NADPH ⇌ 3 Hydroxyphenylheptanoyl CoA + NADP+ | cytosol | - | k141_66_88 | -
3 hydroxyacyl Coa dehydratase   3R  3 hydroxyphenylheptanoyl CoA | 3 Hydroxyphenylheptanoyl CoA ⇌ H2O + Phenyl hepta 2 enoyl CoA | cytosol | - | k141_118_101 | -
R hydroxy phenyl acyl CoA thioesterase  Phenyl C70 | 3 Hydroxyphenylheptanoyl CoA + H2O → 3 Hydroxy 7 phenylheptanoic acid + CoA + H+ | cytosol | - | - | -
R 3 Hydroxyacid Acyl CoA Synthetase  Phenyl C70 | 3 Hydroxy 7 phenylheptanoic acid + ATP + CoA → 3 Hydroxyphenylheptanoyl CoA + AMP + Diphosphate | cytosol | - | k141_19_41 | -
R  Hydroxyacyl CoANADP oxidoreductase | 3 Oxophenyloctanoyl CoA + H+ + NADPH ⇌ 3 Hydroxyphenyloctanoyl CoA + NADP+ | cytosol | - | k141_66_88 | -
3 hydroxyacyl Coa dehydratase   3R  3 hydroxyphenyloctanoyl CoA | 3 Hydroxyphenyloctanoyl CoA ⇌ H2O + Phenyl octa 2 enoyl CoA | cytosol | - | k141_118_101 | -
R hydroxy phenyl acyl CoA thioesterase  Phenyl C80 | 3 Hydroxyphenyloctanoyl CoA + H2O → 3 Hydroxy 8 phenyloctanoic acid + CoA + H+ | cytosol | - | - | -
R 3 Hydroxyacid Acyl CoA Synthetase  Phenyl C80 | 3 Hydroxy 8 phenyloctanoic acid + ATP + CoA → 3 Hydroxyphenyloctanoyl CoA + AMP + Diphosphate | cytosol | - | k141_19_41 | -
R  Hydroxyacyl CoANADP oxidoreductase | 3 Oxophenylnonanoyl CoA + H+ + NADPH ⇌ 3 Hydroxyphenylnonanoyl CoA + NADP+ | cytosol | - | k141_66_88 | -
R hydroxy phenyl acyl CoA thioesterase  Phenyl C90 | 3 Hydroxyphenylnonanoyl CoA + H2O → 3 Hydroxy 9 phenylnonanoic acid + CoA + H+ | cytosol | - | - | -
R 3 Hydroxyacid Acyl CoA Synthetase  Phenyl C90 | 3 Hydroxy 9 phenylnonanoic acid + ATP + CoA → 3 Hydroxyphenylnonanoyl CoA + AMP + Diphosphate | cytosol | - | k141_19_41 | -
R  Hydroxyacyl CoANADP oxidoreductase | 3 Oxo 6 acetylthiohexanoyl CoA + H+ + NADPH ⇌ 3 Hydroxy 6 acetylthiohexanoyl CoA + NADP+ | cytosol | - | k141_66_88 | -
3 hydroxyacyl Coa dehydratase   3R  3 hydroxy 6 acetylthiohexanoyl CoA | 3 Hydroxy 6 acetylthiohexanoyl CoA ⇌ 6 acetylthiohex 2 enoyl CoA + H2O | cytosol | - | k141_118_101 | -
R hydroxy acetylthio acyl CoA thioesterase  Acetylthio C60 | 3 Hydroxy 6 acetylthiohexanoyl CoA + H2O → 3 Hydroxy 6acetylthiohexanoic acid + CoA + H+ | cytosol | - | - | -
R 3 Hydroxyacid Acyl CoA Synthetase  Acetylthio C60 | 3 Hydroxy 6acetylthiohexanoic acid + ATP + CoA → 3 Hydroxy 6 acetylthiohexanoyl CoA + AMP + Diphosphate | cytosol | - | k141_19_41 | -
R 3 Hydroxyacid Acyl CoA Synthetase  C160 | 3 Hydroxyhexadecanoic acid + ATP + CoA → 3 Hydroxyhexadecanoyl CoA + AMP + Diphosphate | cytosol | - | k141_19_41 | -
3 hydroxyacyl Coa dehydratase   3R  3 hydroxyhexadecanoyl CoA | 3 Hydroxyhexadecanoyl CoA ⇌ H2O + Trans-Hexadec-2-enoyl-CoA | cytosol | - | k141_118_101 | -
R hydroxy acyl CoA thioesterase  C160 | 3 Hydroxyhexadecanoyl CoA + H2O → 3 Hydroxyhexadecanoic acid + CoA + H+ | cytosol | - | - | -
R 3 Hydroxyacid Acyl CoA Synthetase  C50 | 3 Hydroxypentanoic acid + ATP + CoA → 3 Hydroxpypentoyl CoA + AMP + Diphosphate | cytosol | - | k141_19_41 | -
3 hydroxyacyl Coa dehydratase   3R  3 hydroxypentanoyl CoA | 3 Hydroxpypentoyl CoA ⇌ H2O + Pent-2-enoyl-CoA | cytosol | - | k141_118_101 | -
R hydroxy acyl CoA thioesterase  C50 | 3 Hydroxpypentoyl CoA + H2O → 3 Hydroxypentanoic acid + CoA + H+ | cytosol | - | - | -
R 3 Hydroxyacid Acyl CoA Synthetase  Acetylthio C40 | 3 Hydroxy 4 acetylthiobutanoic acid + ATP + CoA → 3 Hydroxy 4 acetylthiobutanyl CoA + AMP + Diphosphate | cytosol | - | k141_19_41 | -
3 hydroxyacyl Coa dehydratase   3R  3 hydroxy 4 acetylthiobutanoyl CoA | 3 Hydroxy 4 acetylthiobutanyl CoA ⇌ 4 acetylthiobut 2 enoyl CoA + H2O | cytosol | - | k141_118_101 | -
R hydroxy acetylthio acyl CoA thioesterase  Acetylthio C40 | 3 Hydroxy 4 acetylthiobutanyl CoA + H2O → 3 Hydroxy 4 acetylthiobutanoic acid + CoA + H+ | cytosol | - | - | -

Subsystem: PHAs Metabolism